AGORA2 Enterococcus faecalis T18: Phenylalanine metabolism
Organism: Enterococcus faecalis T18
11 reactions and 14 genes.

1. 3-deoxy-D-arabino-heptulosonate 7-phosphate synthetase, EC 4.1.2.15
   D-Erythrose 4-phosphate + H2O + Phosphoenolpyruvate => 2-Dehydro-3-deoxy-D-arabino-heptonate 7-phosphate + phosphate  (cytosol)
   Genes: WMY_RS09920 and unknown genes

2. 3-dehydroquinate synthase, EC 4.2.3.4
   2-Dehydro-3-deoxy-D-arabino-heptonate 7-phosphate => 3-Dehydroquinate + phosphate  (cytosol)
   Genes: WMY_RS09925

3. 3-dehydroquinate dehydratase, irreversible, EC 4.2.1.10
   3-Dehydroquinate => 3-Dehydroshikimate + H2O  (cytosol)
   Genes: WMY_RS10715

4. shikimate dehydrogenase, EC 1.1.1.25
   3-Dehydroshikimate + H+ + NADPH <=> NADP+ + Shikimate  (cytosol)
   Genes: WMY_RS09915

5. shikimate kinase, EC 2.7.1.71
   ATP + Shikimate => ADP + H+ + Shikimate 5-phosphate  (cytosol)
   Genes: 1169296.3.1298_1.peg

6. 3-phosphoshikimate 1-carboxyvinyltransferase, EC 2.5.1.19
   Phosphoenolpyruvate + Shikimate 5-phosphate <=> 5-O-(1-Carboxyvinyl)-3-phosphoshikimate + phosphate  (cytosol)
   Genes: 1169296.3.1297.peg

7. chorismate synthase, EC 4.2.3.5
   5-O-(1-Carboxyvinyl)-3-phosphoshikimate => chorismate + phosphate  (cytosol)
   Genes: 1169296.3.1295.peg

8. chorismate mutase, EC 5.4.99.5
   chorismate => Prephenate  (cytosol)
   Genes: 1169296.3.1299_10_13.peg or 1169296.3.231_10.peg or 1169296.3.2389_10.peg or 1169296.3.886_10.peg

9. L-arogenate:2-oxoglutarate aminotransferase, EC 2.6.1.57
   L-Arogenate + Oxaloacetate <=> L-aspartate + Prephenate  (cytosol)
   Genes: 1169296.3.146_21.peg or 1169296.3.1874_21.peg or 1169296.3.715_21.peg

10. prephenate dehydratase, EC 4.2.1.51
   H+ + Prephenate => CO2 + H2O + keto-phenylpyruvate  (cytosol)
   Genes: 1169296.3.1299_10_13.peg

11. Phenylalanine Transaminase, EC 2.6.1.1, 2.6.1.42, 2.6.1.5, 2.6.1.57, 2.6.1.58, 2.6.1.9
   2-Oxoglutarate + L-phenylalanine <=> L-glutamate + keto-phenylpyruvate  (cytosol)
   Genes: 1169296.3.146_21.peg or 1169296.3.1874_21.peg or 1169296.3.715_21.peg

Genes: 1169296.3.1299_10_13.peg, 1169296.3.231_10.peg, 1169296.3.2389_10.peg, 1169296.3.886_10.peg, 1169296.3.1295.peg, WMY_RS09920, WMY_RS09925, WMY_RS10715, 1169296.3.146_21.peg, 1169296.3.1874_21.peg, 1169296.3.715_21.peg, 1169296.3.1297.peg, WMY_RS09915, 1169296.3.1298_1.peg